Roseibacterium-elongatum (paromita98/RECONSTRUCTION-OF-GENOME-SCALE-METABOLIC-MODEL): hydrogen production III
Organism: Roseicyclus elongatus
5 reactions and 4 genes.

1. hydrogen:ferredoxin oxidoreductase (rxn05759_c0), EC 1.12.7.2
   2 H+ + 2 Reducedferredoxin -> 2 Oxidizedferredoxin + H2  (cytosol)
   Genes: (NZ_CP004372_1_161037_160063 or NZ_CP004372_1_16358_15486) and (NZ_CP004372_1_172211_171033 or NZ_CP004372_1_22483_20753)

2. ferredoxin hydrogenase (chemiosmosis) (rxn90057_c0), EC 1.12.7.2
   4 H+ [cytosol] + 2 Reducedferredoxin [cytosol] <-> 2 Oxidizedferredoxin [cytosol] + 2 H+ [extracellular space] + H2 [cytosol]
   Genes: (NZ_CP004372_1_161037_160063 or NZ_CP004372_1_16358_15486) and (NZ_CP004372_1_172211_171033 or NZ_CP004372_1_22483_20753)

3. hydrogenase (ubiquinone-8: 2 protons) (periplasm) (rxn08734_c0), EC 1.12.7.2
   2 H+ [cytosol] + H2 [cytosol] + Ubiquinone-8 [cytosol] -> 2 H+ [extracellular space] + Ubiquinol-8 [cytosol]
   Genes: (NZ_CP004372_1_161037_160063 or NZ_CP004372_1_16358_15486) and (NZ_CP004372_1_172211_171033 or NZ_CP004372_1_22483_20753)

4. Hydrogenase (menaquinone8: 2 protons) (periplasm) (rxn08735_c0), EC 1.12.7.2
   2 H+ [cytosol] + H2 [cytosol] + Menaquinone 8 [cytosol] -> 2 H+ [extracellular space] + Menaquinol 8 [cytosol]
   Genes: (NZ_CP004372_1_161037_160063 or NZ_CP004372_1_16358_15486) and (NZ_CP004372_1_172211_171033 or NZ_CP004372_1_22483_20753)

5. Hydrogenase (Demethylmenaquinone-8: 2 protons) (periplasm) (rxn08736_c0), EC 1.12.7.2
   2 H+ [cytosol] + H2 [cytosol] + 2-Demethylmenaquinone 8 [cytosol] -> 2 H+ [extracellular space] + 2-Demethylmenaquinol 8 [cytosol]
   Genes: (NZ_CP004372_1_161037_160063 or NZ_CP004372_1_16358_15486) and (NZ_CP004372_1_172211_171033 or NZ_CP004372_1_22483_20753)